Sinorhizobium_meliloti_1021 (zoey-rw/soil_microbe_GEMs): Glycine, serine and threonine metabolism
Organism: Sinorhizobium meliloti 1021
29 reactions and 42 genes.
The model file names no subsystems; reactions are grouped by the subsystem or pathway that their identifiers have in BiGG, VMH, KEGG or MetaCyc, so a group may be only a fragment of its pathway.

1. 3-Phospho-glycerate dehydrogenase (rxn01101), EC 1.1.1.95
   NAD + 3-Phosphoglycerate ⇌ NADH + H+ + 3-Phosphonooxypyruvate  (cytoplasm)
   Genes: COBRAProtein584 or COBRAProtein1350 or COBRAProtein129 or COBRAProtein166 or COBRAProtein12 or COBRAProtein934 or COBRAProtein1124 or COBRAProtein38 or COBRAProtein112

2. Phosphoserine aminotransferase (rxn02914), EC 2.6.1.52
   2-Oxoglutarate + phosphoserine ⇌ L-Glutamate + 3-Phosphonooxypyruvate  (cytoplasm)
   Genes: COBRAProtein583

3. Diaminobutyrate aminotransferase (rxn04786), EC 2.6.1.76
   L-Glutamate + L-Aspartate4-semialdehyde ⇌ 2-Oxoglutarate + L-2,4-Diaminobutyrate  (cytoplasm)
   Genes: COBRAProtein148

4. Diaminobutyrate decarboxylase (rxn07465), EC 4.1.1.86
   H+ + L-2,4-Diaminobutyrate ⇌ CO2 + 1,3-Propanediamine  (cytoplasm)
   Genes: COBRAProtein149

5. L-O-Phosphoserine phosphohydrolase (rxn00420), EC 3.1.3.3
   H2O + phosphoserine → Phosphate + L-Serine  (cytoplasm)
   Genes: COBRAProtein782

6. Serine hydroxymethyltransferase  SHMT (rxn00692), EC 2.1.2.1
   H2O + Glycine + 5-10-Methylenetetrahydrofolate ⇌ L-Serine + Tetrahydrofolate  (cytoplasm)
   Genes: COBRAProtein845

7. L-serine hydrolase (rxn01964), EC 4.2.1.20
   L-Serine + Indoleglycerol phosphate → H2O + L-Tryptophan + Glyceraldehyde3-phosphate  (cytoplasm)
   Genes: COBRAProtein1104 and COBRAProtein1105

8. Phosphatidylserine syntase (34:2) (rxnPE1), EC 2.7.8.8
   L-Serine + CDP-1-cis-vaccenoyl-2-palmitoleoyl-sn-glycerol-3-phosphate → CMP + H+ + Phosphatidylserine-1-cis-vaccenoyl-2-palmitoleoyl  (cytoplasm)
   Genes: COBRAProtein559

9. Phosphatidylserine syntase (34:1) (rxnPE3), EC 2.7.8.8
   L-Serine + CDP-1-cis-vaccenoyl-2-palmitic-sn-glycerol-3-phosphate → CMP + H+ + Phosphatidylserine-1-cis-vaccenoyl-2-palmitic  (cytoplasm)
   Genes: COBRAProtein559

10. Phosphatidylserine syntase (36:2) (rxnPE8), EC 2.7.8.8
   L-Serine + CDP-1-cis-vaccenoyl-2-cis-vaccenoyl-sn-glycerol-3-phosphate → CMP + H+ + Phosphatidylserine-1 2-cis-vaccenoyl  (cytoplasm)
   Genes: COBRAProtein559

11. L-serine deaminase (rxn00165), EC 4.3.1.17
   L-Serine → NH3 + Pyruvate  (cytoplasm)
   Genes: COBRAProtein719

12. L-Serine:pyruvate aminotransferase (rxn00422_c0), EC 2.6.1.51
   Pyruvate + L-Serine ⇌ L-Alanine + Hydroxypyruvate  (cytoplasm)
   Genes: COBRAProtein120

13. D-Glycerate:NADP+ 2-oxidoreductase (rxn01011), EC 1.1.1.81
   NAD + Glycerate ⇌ NADH + H+ + Hydroxypyruvate  (cytoplasm)
   Genes: COBRAProtein1340 or COBRAProtein271 or COBRAProtein114

14. D-Glycerate:NADP+ 2-oxidoreductase (rxn01013_c0), EC 1.1.1.79
   NADP + Glycerate ⇌ NADPH + H+ + Hydroxypyruvate  (cytoplasm)
   Genes: COBRAProtein519 or COBRAProtein138 or COBRAProtein1129 or COBRAProtein913 or COBRAProtein242

15. S-aminomethyldihydrolipoylprotein:(6S)-tetrahydrofolate (rxn06600_c0), EC 2.1.2.10
   Tetrahydrofolate + S-Aminomethyldihydrolipoylprotein → NH3 + 5-10-Methylenetetrahydrofolate + Dihydrolipolprotein  (cytoplasm)
   Genes: COBRAProtein936 and COBRAProtein935

16. dihydrolipoylprotein:NAD+ oxidoreductase (rxn06493_c0), EC 1.8.1.4
   NAD + Dihydrolipolprotein ⇌ NADH + H+ + Lipoylprotein  (cytoplasm)
   Genes: COBRAProtein936 and COBRAProtein937

17. glycine:lipoylprotein oxidoreductase (decarboxylating and (rxn06377_c0), EC 1.4.4.2
   Glycine + H+ + Lipoylprotein → CO2 + S-Aminomethyldihydrolipoylprotein  (cytoplasm)
   Genes: COBRAProtein937

18. Aspartate kinase (rxn00337), EC 2.7.2.4
   ATP + L-Aspartate ⇌ ADP + 4-Phospho-L-aspartate  (cytoplasm)
   Genes: COBRAProtein1022

19. Aspartate-semialdehyde dehydrogenase (rxn01643), EC 1.2.1.11
   NADPH + H+ + 4-Phospho-L-aspartate → NADP + Phosphate + L-Aspartate4-semialdehyde  (cytoplasm)
   Genes: COBRAProtein1344

20. Homoserine dehydrogenase (rxn01301), EC 1.1.1.3
   NAD + L-Homoserine ⇌ NADH + H+ + L-Aspartate4-semialdehyde  (cytoplasm)
   Genes: COBRAProtein507

21. Homoserine kinase type II (rxn01300), EC 2.7.1.39
   ATP + L-Homoserine ⇌ ADP + H+ + O-Phospho-L-homoserine  (cytoplasm)
   Genes: COBRAProtein463

22. Threonine synthase (rxn01069), EC 4.2.99.2
   H2O + O-Phospho-L-homoserine → Phosphate + L-Threonine  (cytoplasm)
   Genes: COBRAProtein475

23. Threonine dehydratase (rxn00737), EC 4.3.1.19
   L-Threonine → NH3 + 2-Oxobutyrate  (cytoplasm)
   Genes: COBRAProtein653

24. L-Threonine acetaldehyde-lyase (rxn00541_c0), EC 4.1.2.5
   L-Threonine ⇌ Glycine + Acetaldehyde  (cytoplasm)
   Genes: COBRAProtein1278

25. 5-aminolevulinate synthase (rxn00599), EC 2.3.1.37
   Glycine + H+ + Succinyl-CoA → CoA + CO2 + 5-Aminolevulinate  (cytoplasm)
   Genes: COBRAProtein1164

26. Succinyl-CoA:glycine C-succinyl-transferase(decarboxylating) (rxn00274_c0), EC 2.3.1.29
   Acetyl-CoA + Glycine ⇌ CoA + L-2-Amino-acetoacetate  (cytoplasm)
   Genes: COBRAProtein802

27. L-Threonine:NAD+ oxidoreductase (rxn01068_c0), EC 1.1.1.103
   NAD + L-Threonine ⇌ NADH + H+ + L-2-Amino-acetoacetate  (cytoplasm)
   Genes: COBRAProtein801

28. choline dehydrogenase (rxn10770), EC 1.1.1.1
   NAD + Choline ⇌ NADH + H+ + Betaine aldehyde  (cytoplasm)
   Genes: COBRAProtein481

29. Betaine aldehyde dehydrogenase (rxn01867), EC 1.2.1.8
   H2O + NAD + Betaine aldehyde → NADH + 2 H+ + BET  (cytoplasm)
   Genes: COBRAProtein482